Ochrobactrum_SEED_model (davidarturolr/BCOM4102): Primary bile acid biosynthesis
Organism: an organism or community that the file does not name
5 reactions and 2 genes.
The model file names no subsystems; reactions are grouped by the subsystem or pathway that their identifiers have in BiGG, VMH, KEGG or MetaCyc, so a group may be only a fragment of its pathway.

1. chenodeoxycholoyltaurine amidohydrolase (rxn02796_c0), EC 3.5.1.24, 3.5.1.74
   H2O + Taurochenodeoxycholate <=> Taurine + Chenodiol  (cytosol_0)
   Genes: fig|6666666.757262.peg.1545

2. Taurocholate amidohydrolase (rxn02015_c0), EC 3.5.1.24
   H2O + Taurocholate <=> Taurine + Cholate  (cytosol_0)
   Genes: fig|6666666.757262.peg.1545

3. choloyl-CoA hydrolase (rxn05049_c0), EC 3.1.2.27
   H2O + Choloyl-CoA <=> CoA + 2 H+ + Cholate  (cytosol_0)
   Genes: fig|6666666.757262.peg.1091

4. Glycocholate amidohydrolase (rxn04068_c0), EC 3.5.1.24
   H2O + Glycocholate <=> Glycine + Cholate  (cytosol_0)
   Genes: fig|6666666.757262.peg.1545

5. Glycochenodeoxycholate amidohydrolase (rxn02795_c0), EC 3.5.1.24
   H2O + Glycochenodeoxycholate <=> Glycine + Chenodiol  (cytosol_0)
   Genes: fig|6666666.757262.peg.1545

Genes: fig|6666666.757262.peg.1545, fig|6666666.757262.peg.1091